Path2Models BMID000000140470: Glyoxylate and dicarboxylate metabolism
Organism: Shewanella loihica (strain ATCC BAA-1088 / PV-4)
29 reactions and 53 genes.
The model assigns no subsystems; reactions are grouped by the KEGG pathway of their KEGG reaction, so a group may be only a fragment of its pathway. Arrows are two-way because the pipeline did not curate directions.

1. isocitrate hydro-lyase (cis-aconitate-forming), EC 4.2.1.3
   H2O + cis-aconitate(3-) <=> isocitrate(3-)  (intracellular)
   Genes: Shew_1822 or Shew_3424
   KEGG R01900

2. isocitrate glyoxylate-lyase (succinate-forming), EC 4.1.3.1
   isocitrate(3-) <=> succinate(2-) + glyoxylate  (intracellular)
   Genes: Shew_1276
   KEGG R00479

3. L-Serine:glyoxylate aminotransferase, EC 2.6.1.45
   L-serine + glyoxylate <=> glycine + 3-hydroxypyruvate  (intracellular)
   Genes: Shew_0294 or Shew_1185
   KEGG R00588

4. 5,10-Methylenetetrahydrofolate:glycine hydroxymethyltransferase, EC 2.1.2.1
   (6R)-5,10-methylenetetrahydrofolate + H2O + glycine <=> L-serine + (6S)-5,6,7,8-tetrahydrofolate  (intracellular)
   Genes: Shew_1185 or Shew_3064 or MetaCyc_GHQJ_1210_MONOMER
   KEGG R00945

5. 10-Formyltetrahydrofolate amidohydrolase, EC 3.5.1.10
   H2O + 10-formyltetrahydrofolate(2-) <=> H(+) + formate + (6S)-5,6,7,8-tetrahydrofolate  (intracellular)
   Genes: Shew_2640 or MetaCyc_GHQJ_2730_MONOMER
   KEGG R00944

6. Formate:NAD+ oxidoreductase, EC 1.2.1.2
   formate + NAD(+) <=> NADH(2-) + CO(2)  (intracellular)
   Genes: Shew_0059 or Shew_0060 or Shew_0061 or Shew_0063 or Shew_0064 or Shew_0065 or Shew_0809 or MetaCyc_GHQJ_53_MONOMER or MetaCyc_GHQJ_831_MONOMER
   KEGG R00519

7. glycine synthase, EC 1.4.4.2, 1.8.1.4, 2.1.2.10
   glycine + (6S)-5,6,7,8-tetrahydrofolate + NAD(+) <=> NADH(2-) + CO(2) + NH4(+) + (6R)-5,10-methylenetetrahydrofolate  (intracellular)
   Genes: Shew_3063 or Shew_3064 or MetaCyc_GHQJ_3169_MONOMER
   KEGG R01221

8. Formate:ferricytochrome-b1 oxidoreductase, EC 1.2.2.1
   H(+) + CO(2) + ferrocytochrome b1 <=> formate + ferricytochrome b1  (intracellular)
   Genes: MetaCyc_GHQJ_53_MONOMER or MetaCyc_GHQJ_831_MONOMER
   KEGG R03146

9. N-Formyl-L-glutamate amidohydrolase, EC 3.5.1.68
   formate + L-glutamate <=> N-formyl-L-glutamate(2-) + H2O  (intracellular)
   KEGG R00525

10. (S)-malate:NAD+ oxidoreductase, EC 1.1.1.299, 1.1.1.37, 1.1.1.38
   H(+) + NADH(2-) + oxaloacetate <=> NAD(+) + (S)-malate  (intracellular)
   Genes: Shew_0867 or MetaCyc_GHQJ_889_MONOMER
   KEGG R00342

11. acetyl-CoA:glyoxylate C-acetyltransferase (thioester-hydrolysing, carboxymethyl-forming), EC 2.3.3.9, 4.1.3.2
   H2O + acetyl-CoA(4-) + glyoxylate <=> H(+) + CoA + (S)-malate  (intracellular)
   Genes: Shew_1275 or Shew_2559 or MetaCyc_GHQJ_1307_MONOMER or MetaCyc_GHQJ_2648_MONOMER
   KEGG R00472

12. D-Glycerate:NAD+ 2-oxidoreductase, EC 1.1.1.26, 1.1.1.29, 1.1.1.79, 1.1.1.81
   H(+) + NADH(2-) + 3-hydroxypyruvate <=> D-glycerate + NAD(+)  (intracellular)
   Genes: Shew_0887
   KEGG R01388

13. ATP:(R)-glycerate 3-phosphotransferase, EC 2.7.1.31
   H(+) + 3-phospho-D-glycerate + ADP <=> D-glycerate + ATP  (intracellular)
   Genes: Shew_2534 or MetaCyc_GHQJ_2623_MONOMER
   KEGG R01514

14. D-Glycerate:NADP+ 2-oxidoreductase, EC 1.1.1.79, 1.1.1.81, 1.1.1.92
   H(+) + 3-hydroxypyruvate + NADPH <=> D-glycerate + NADP(+)  (intracellular)
   Genes: Shew_0887
   KEGG R01392

15. glycolate:NADP+ oxidoreductase, EC 1.1.1.26, 1.1.1.79
   H(+) + NADPH + glyoxylate <=> glycolate + NADP(+)  (intracellular)
   Genes: Shew_0887
   KEGG R00465

16. 2-Phosphoglycolate phosphohydrolase, EC 3.1.3.18
   H2O + 2-phosphonatoglycolate(3-) <=> glycolate + phosphate  (intracellular)
   Genes: Shew_0220 or Shew_1595 or Shew_1947 or MetaCyc_GHQJ_232_MONOMER or MetaCyc_GHQJ_2011_MONOMER
   KEGG R01334

17. Glycolate:NAD+ oxidoreductase, EC 1.1.1.26, 1.1.1.29, 1.1.1.79
   H(+) + NADH(2-) + glyoxylate <=> glycolate + NAD(+)  (intracellular)
   Genes: Shew_0887
   KEGG R00717

18. Glycolate:oxygen 2-oxidoreductase, EC 1.1.3.-, 1.1.3.15
   hydrogen peroxide + glyoxylate <=> glycolate + dioxygen  (intracellular)
   Genes: Shew_0887
   KEGG R00475

19. glycolate:acceptor 2-oxidoreductase, EC 1.1.99.14
   AH2 + glyoxylate <=> glycolate + an oxidized electron acceptor  (intracellular)
   Genes: Shew_0887
   KEGG R00476

20. hydrogen-peroxide:hydrogen-peroxide oxidoreductase, EC 1.11.1.21, 1.11.1.6
   2 H2O + dioxygen <=> 2 hydrogen peroxide  (intracellular)
   Genes: Shew_3190 or MetaCyc_GHQJ_731_MONOMER or MetaCyc_GHQJ_3295_MONOMER
   KEGG R00009

21. D-Ribulose 1,5-bisphosphate oxygenase, EC 4.1.1.-, 4.1.1.39
   2 H(+) + 3-phospho-D-glycerate + 2-phosphonatoglycolate(3-) <=> D-ribulose 1,5-bisphosphate(4-) + dioxygen  (intracellular)
   Genes: Shew_0788
   KEGG R03140

22. L-Glutamate:ammonia ligase (ADP-forming), EC 6.3.1.2
   H(+) + L-glutamine zwitterion + ADP + phosphate <=> NH4(+) + ATP + L-glutamate  (intracellular)
   Genes: Shew_0972 or Shew_3554 or Shew_1126 or MetaCyc_GHQJ_994_MONOMER or MetaCyc_GHQJ_3671_MONOMER
   KEGG R00253

23. Glycine:2-oxoglutarate aminotransferase, EC 2.6.1.4, 2.6.1.44
   2-oxoglutarate + glycine <=> glyoxylate + L-glutamate  (intracellular)
   Genes: Shew_0294
   KEGG R00372

24. L-glutamate:ferredoxin oxidoreductase (transaminating), EC 1.4.7.1
   2 H(+) + 2 reduced ferredoxin + 2-oxoglutarate + L-glutamine zwitterion <=> 2 oxidized ferredoxin + 2 L-glutamate  (intracellular)
   Genes: MetaCyc_GHQJ_1715_MONOMER or MetaCyc_GHQJ_3089_MONOMER
   KEGG R00021

25. 4-hydroxy-2-oxoglutarate glyoxylate-lyase (pyruvate-forming), EC 4.1.1.3, 4.1.2.14, 4.1.3.16
   pyruvate + glyoxylate <=> 4-hydroxy-2-oxoglutarate(2-)  (intracellular)
   Genes: Shew_2045
   KEGG R00470

26. citrate hydro-lyase (cis-aconitate-forming), EC 4.2.1.3, 4.2.1.4
   H2O + cis-aconitate(3-) <=> citrate  (intracellular)
   Genes: Shew_1822 or Shew_3424 or MetaCyc_GHQJ_1882_MONOMER or MetaCyc_GHQJ_3531_MONOMER
   KEGG R01325

27. acetyl-CoA:oxaloacetate C-acetyltransferase (thioester-hydrolysing), EC 2.3.3.1, 2.3.3.3, 4.1.3.7
   H2O + acetyl-CoA(4-) + oxaloacetate <=> H(+) + CoA + citrate  (intracellular)
   Genes: Shew_1650 or MetaCyc_GHQJ_1706_MONOMER
   KEGG R00351

28. Acetyl-CoA:acetyl-CoA C-acetyltransferase, EC 2.3.1.16, 2.3.1.9
   CoA + acetoacetyl-CoA(4-) <=> 2 acetyl-CoA(4-)  (intracellular)
   Genes: Shew_1667 or Shew_2858
   KEGG R00238

29. (3R)-3-Hydroxybutanoyl-CoA hydro-lyase, EC 1.1.1.36, 4.2.1.55
   H2O + crotonoyl-CoA(4-) <=> (R)-3-hydroxybutanoyl-CoA(4-)  (intracellular)
   Genes: MetaCyc_GHQJ_1726_MONOMER
   KEGG R03027